One subsystem of 1965587.0 (lanl/friendlyNets), a genome-scale metabolic model of Anaeromassilibacillus sp. An200: 13 reactions and 14 genes.
The model file names no subsystems; reactions are grouped by the subsystem or pathway that their identifiers have in BiGG, VMH, KEGG or MetaCyc, so a group may be only a fragment of its pathway.

1. UDPglucose 4-epimerase, EC 5.1.3.2
   UDP-glucose ⇌ UDP-galactose  (cytosol)
   Genes: WP_087240600.1

2. UDPglucose:alpha-D-galactose-1-phosphate uridylyltransferase, EC 2.7.7.12
   UDP-glucose + D-Galactose 1-phosphate ⇌ UDP-galactose + Glucose-1-phosphate  (cytosol)
   Genes: WP_087240602.1

3. Galactitol-1-phosphate:NAD oxidoreductase, EC 1.1.1.-, 1.1.1.251
   NAD + Galactitol 1-phosphate ⇌ NADH + H+ + D-Tagatose 6-phosphate  (cytosol)
   Genes: WP_087241425.1

4. ATP:D-tagatose-6-phosphate 1-phosphotransferase, EC 2.7.1.11, 2.7.1.144, 2.7.1.56
   D-Tagatose 6-phosphate + ATP → D-Tagatose 1,6-biphosphate + ADP + H+  (cytosol)
   Genes: WP_087240944.1 or WP_087240918.1

5. D-tagatose 1,6-bisphosphate D-glyceraldehyde-3-phosphate-lyase (glycerone-phosphate-forming), EC 4.1.2.40
   D-Tagatose 1,6-biphosphate ⇌ Glycerone-phosphate + Glyceraldehyde3-phosphate  (cytosol)
   Genes: WP_087241423.1

6. N-Acetyl-D-galactosamine 6-phosphate amidohydrolase, EC 3.5.1.25
   N-Acetyl-D-galactosamine 6-phosphate + H2O ⇌ D-Galactosamine 6-phosphate + Acetate  (cytosol)
   Genes: WP_087241842.1 or WP_087239431.1

7. a-galactosidase (stachyose), EC 3.2.1.22
   Stachyose + H2O → Galactose + Melitose  (cytosol)
   Genes: WP_087239172.1 or WP_087242766.1 or WP_087240535.1 or WP_206424006.1

8. melibiose galactohydrolase, EC 3.2.1.22
   Melibiose + H2O ⇌ D-Glucose + Galactose  (cytosol)
   Genes: WP_087239172.1 or WP_087242766.1 or WP_087240535.1 or WP_206424006.1

9. ATP:D-galactose 1-phosphotransferase, EC 2.7.1.6
   ATP + Galactose → ADP + H+ + D-Galactose 1-phosphate  (cytosol)
   Genes: WP_087240604.1

10. UTP:alpha-D-galactose-1-phosphate uridylyltransferase, EC 2.7.7.10
   D-Galactose 1-phosphate + UTP → PPi + UDP-galactose  (cytosol)
   Genes: WP_087240602.1

11. Raffinose galactohydrolase, EC 3.2.1.22
   Melitose + H2O → Sucrose + Galactose  (cytosol)
   Genes: WP_087239172.1 or WP_087242766.1 or WP_087240535.1 or WP_206424006.1

12. Raffinose fructohydrolase, EC 3.2.1.26
   H2O + Melitose → D-Fructose + Melibiose  (cytosol)
   Genes: WP_087237477.1

13. rxn03838, EC 3.2.1.22
   Manninotriose + H2O → Galactose + Melibiose  (cytosol)
   Genes: WP_087239172.1 or WP_087242766.1 or WP_087240535.1 or WP_206424006.1

Subsystem: Galactose metabolism